# Cardiolipin Biosynthesis CL(16:0/20:1(13Z)/20:1(13Z)/22:1(13Z)) (SMP0081223, PW082239)

Organism: Arabidopsis thaliana
Category: Metabolic

## Description
Cardiolipin (CL) is an important component of the inner mitochondrial membrane, and it is essential for the optimal function of numerous enzymes that are involved in mitochondrial energy metabolism (Wikipedia). Cardiolipin biosynthesis occurs mainly in the mitochondria. All membrane-localized enzymes are coloured dark green in the image. First, dihydroxyacetone phosphate (or glycerone phosphate) from glycolysis is used by the chloroplastic enzyme glycerol-3-phosphate dehydrogenase [NAD(+)] to synthesize sn-glycerol 3-phosphate. Second, the mitochondrial enzyme glycerol-3-phosphate acyltransferase esterifies an acyl-group to the sn-1 position of sn-glycerol 3-phosphate to form 1-acyl-sn-glycerol 3-phosphate (lysophosphatidic acid or LPA). Third, the enzyme 1-acyl-sn-glycerol-3-phosphate acyltransferase converts LPA into phosphatidic acid (PA or 1,2-diacyl-sn-glycerol 3-phosphate) by esterifying an acyl-group to the sn-2 position of the glycerol backbone. PA is then transferred to the inner mitochondrial membrane to continue cardiolipin synthesis. Fourth, magnesium-dependent phosphatidate cytidylyltransferase catalyzes the conversion of PA into CDP-diacylglycerol. Fifth, CDP-diacylglycerol--glycerol-3-phosphate 3-phosphatidyltransferase synthesizes phosphatidylglycerophosphate (PGP). Sixth, phosphatidylglycerophosphatase and protein-tyrosine phosphatase dephosphorylates PGP to form phosphatidylglycerol (PG). Last, cardiolipin synthase catalyzes the synthesis of cardiolipin by transferring a phosphatidyl group from a second CDP-diacylglycerol to PG. It requires a divalent metal cation cofactor.

## Reactions and transport
1. NADH + Dihydroxyacetone phosphate + Hydrogen Ion => NAD + Glycerol 3-phosphate; catalysed by Glycerol-3-phosphate dehydrogenase [NAD(+)], chloroplastic (DHAPRD)
2. Palmityl-CoA + Glycerol 3-phosphate => Coenzyme A + LPA(16:0/0:0); catalysed by glycerol-3-phosphate acyltransferase 1 (GPAT1)
3. Paullinoyl-CoA + LPA(16:0/0:0) => Coenzyme A + PA(16:0/20:1(13Z)); catalysed by 1-acyl-sn-glycerol-3-phosphate acyltransferase 3 (LPAT3)
4. Transport: PA(16:0/20:1(13Z)) [Mitochondrial Outer Membrane] => PA(16:0/20:1(13Z)) [Mitochondrial Inner Membrane]
5. Cytidine triphosphate + PA(16:0/20:1(13Z)) => CDP-DG(16:0/20:1(13Z)) + Pyrophosphate; catalysed by Phosphatidate cytidylyltransferase 1 (CDS1); EC 2.7.7.41
6. CDP-DG(16:0/20:1(13Z)) + Glycerol 3-phosphate => Cytidine monophosphate + PGP(16:0/20:1(13Z)); catalysed by CDP-diacylglycerol--glycerol-3-phosphate 3-phosphatidyltransferase 1, chloroplastic (PGP1); EC 2.7.8.5
7. PGP(16:0/20:1(13Z)) + Water => PG(16:0/20:1(13Z)) + Phosphate; catalysed by Putative dual specificity protein phosphatase DSP8 (AT2G35680)
8. PG(16:0/20:1(13Z)) + CDP-DG(20:1(13Z)/22:1(13Z)) => Cytidine monophosphate + CL(16:0/20:1(13Z)/20:1(13Z)/22:1(13Z)); catalysed by Cardiolipin synthase (CMP-forming), mitochondrial (CLS)

## Linked pathways
Glycolysis via Dihydroxyacetone phosphate

## Proteins
Cardiolipin synthase (CMP-forming), mitochondrial (CLS, Q93YW7); Phosphatidate cytidylyltransferase 1 (CDS1, O04928); 1-acyl-sn-glycerol-3-phosphate acyltransferase 3 (LPAT3, Q9SYC8); Putative dual specificity protein phosphatase DSP8 (AT2G35680, Q9ZQP1); glycerol-3-phosphate acyltransferase 1 (GPAT1, Q9SHJ5); CDP-diacylglycerol--glycerol-3-phosphate 3-phosphatidyltransferase 1, chloroplastic (PGP1, O80952); Glycerol-3-phosphate dehydrogenase [NAD(+)] 1, chloroplastic (DHAPRD, Q9SCX9)

## Metabolites
CDP-DG(16:0/20:1(13Z)); CDP-DG(20:1(13Z)/22:1(13Z)); CL(16:0/20:1(13Z)/20:1(13Z)/22:1(13Z)); Coenzyme A; Cytidine monophosphate; Cytidine triphosphate; Dihydroxyacetone phosphate; Glycerol 3-phosphate; Hydrogen Ion; LPA(16:0/0:0); NAD; NADH; PA(16:0/20:1(13Z)); PG(16:0/20:1(13Z)); PGP(16:0/20:1(13Z)); Palmityl-CoA; Paullinoyl-CoA; Phosphate; Pyrophosphate; Water